One subsystem of AGORA2 Escherichia coli 83972, a genome-scale metabolic model of Escherichia coli 83972, version 2.01: 12 reactions and 19 genes.

reaction | equation | compartment | EC | gene rule | PMID
D-Glutamate hydro-lyase (cyclizing) | D-Glutamate ⇌ 5-Oxo-D-proline + H2O | cytosol | - | HMPREF0358_RS02975 | -
glutamate racemase | D-Glutamate ⇌ L-glutamate | cytosol | 5.1.1.3 | 525281.3.3313.peg | -
4-aminobutyrate transaminase | 4-Aminobutanoate + 2-Oxoglutarate ⇌ L-glutamate + Succinic semialdehyde | cytosol | 2.6.1.19 | HMPREF0358_RS02850 | -
L-Alanine Transaminase | 2-Oxoglutarate + L-alanine ⇌ L-glutamate + Pyruvate | cytosol | 2.6.1.2 | 525281.3.4098.peg | -
ATP:L-glutamate 1-phosphotransferase | ATP + L-glutamate + H+ ⇌ ADP + L-Glutamyl 1-phosphate | cytosol | - | HMPREF0358_RS01545 or WP_000111269.1 | -
Glutamine Synthetase | ATP + L-glutamate + Ammonium → ADP + L-glutamine + H+ + phosphate | cytosol | 6.3.1.2 | 525281.3.3426_18.peg | -
glutaminase | L-glutamine + H2O → L-glutamate + Ammonium | cytosol | 1.4.1.13, 1.4.7.1, 3.5.1.2, 3.5.1.38, 4.3.3.6, 6.3.4.2, 6.3.5.2, 6.3.5.4, 6.3.5.5 | 525281.3.1010.peg or 525281.3.2418.peg | -
Glutamate Decarboxylase | L-glutamate + H+ → 4-Aminobutanoate + CO2 | cytosol | 4.1.1.15 | (WP_000317122.1 or HMPREF0358_RS00255) or (WP_001295380.1 or WP_000978663.1) | -
L-Glutamate:NADP+ oxidoreductase (transaminating) | 2 L-glutamate + NADP+ ⇌ 2-Oxoglutarate + L-glutamine + H+ + NADPH | cytosol | 1.4.1.13 | (HMPREF0358_RS02915 or HMPREF0358_RS05965) and HMPREF0358_RS05970 | -
glutamate synthase (NADH2) | 2-Oxoglutarate + L-glutamine + H+ + NADH → 2 L-glutamate + NAD+ | cytosol | 1.4.1.13 | 525281.3.3736_1.peg or 525281.3.3737_2.peg | -
1-pyrroline-5-carboxylate dehydrogenase | 1-Pyrroline-5-carboxylate + 2 H2O + NAD+ → L-glutamate + H+ + NADH | cytosol | 1.5.1.12 | HMPREF0358_RS14385 | -
1-pyrroline-5-carboxylate dehydrogenase | L-Glutamate 5-semialdehyde + H2O + NAD+ → L-glutamate + 2 H+ + NADH | cytosol | 1.5.1.12 | HMPREF0358_RS14385 | -

Genes: HMPREF0358_RS02850, 525281.3.4098.peg, HMPREF0358_RS01545, WP_000111269.1, 525281.3.3426_18.peg, WP_000317122.1, HMPREF0358_RS00255, WP_001295380.1, WP_000978663.1, HMPREF0358_RS02975, 525281.3.1010.peg, 525281.3.2418.peg, HMPREF0358_RS02915, HMPREF0358_RS05965, HMPREF0358_RS05970, 525281.3.3313.peg, 525281.3.3736_1.peg, 525281.3.3737_2.peg, HMPREF0358_RS14385

Subsystem: Glutamate metabolism